AGORA2 Enterococcus faecalis Ned10: genome-scale metabolic model of Enterococcus faecalis Ned10 (version 2.01)
AGORA2 reconstructs the metabolism of human-associated microbes: drafts from KBase/ModelSEED refined with the DEMETER pipeline (Heinken et al. 2023, PMID 36658342).

The model has 1255 reactions, 1082 metabolites and 814 genes. Metabolites by compartment: cytosol 915, extracellular space 167.

Subsystems (reactions, genes):
- Exchange/demand reaction: 183, 122
- Transport, extracellular: 176, 193
- Glycerophospholipid metabolism: 156, 20
- Fatty acid synthesis: 109, 6
- Nucleotide interconversion: 67, 34
- Cell wall biosynthesis: 64, 30
- Glycolysis/gluconeogenesis: 30, 39
- Pentose phosphate pathway: 25, 21
- Ubiquinone and other terpenoid-quinone biosynthesis: 24, 10
- Folate metabolism: 22, 15
- Pyrimidine synthesis: 22, 16
- Peptide metabolism: 18, 2
- Pyruvate metabolism: 17, 22
- Valine, leucine, and isoleucine metabolism: 16, 8
- Pyrimidine catabolism: 16, 12
- Arginine and proline metabolism: 15, 21
- Aminosugar metabolism: 12, 16
- Methionine and cysteine metabolism: 12, 18
- Terpenoid backbone biosynthesis: 12, 6
- Purine catabolism: 11, 11
- Vitamin B12 metabolism: 11, 1
- CoA synthesis: 11, 13
- Purine synthesis: 11, 13
- Glycine, serine, alanine, and threonine metabolism: 11, 10
- Reactions with no subsystem: 11, 10
- Phenylalanine metabolism: 11, 12
- Fructose and mannose metabolism: 11, 9
- NAD metabolism: 11, 9
- Galactose metabolism: 10, 15
- Starch and sucrose metabolism: 10, 12
- Inositol phosphate metabolism: 9, 6
- Thiamine metabolism: 9, 10
- Lysine metabolism: 7, 6
- Pentose and glucuronate interconversions: 7, 8
- Glutamate metabolism: 7, 8
- Heme synthesis: 7, 2
- Alanine and aspartate metabolism: 6, 7
- Drug metabolism: 6, 7
- Vitamin B2 metabolism: 6, 6
- Tyrosine metabolism: 5, 6
- Squalene and cholesterol synthesis: 5, 5
- Propanoate metabolism: 4, 4
- Nucleotide salvage pathway: 4, 4
- Glutathione metabolism: 4, 4
- Citric acid cycle: 4, 6
- Cholesterol metabolism: 4, 5
- Urea cycle: 4, 1
- Vitamin B6 metabolism: 3, 5
- Fatty acid oxidation: 3, 5
- Butanoate metabolism: 3, 2
- Biotin metabolism: 3, 4
- Plant polysaccharide degradation: 3, 0
- Glyoxylate and dicarboxylate metabolism: 3, 2
- ROS detoxification: 3, 3
- Nucleotide sugar metabolism: 2, 3
- tRNA Charging: 2, 1
- Selenoamino acid metabolism: 2, 2
- Unassigned: 2, 5
- Benzoate degradation: 1, 1
- Aminobenzoate degradation: 1, 1
- Ascorbate and aldarate metabolism: 1, 1
- Beta-alanine metabolism: 1, 1
- Heparan sulfate degradation: 1, 1
- Tetrahydrobiopterin metabolism: 1, 1
- Miscellaneous: 1, 0
- Biosynthesis of siderophore group nonribosomal peptides: 1, 1
- Oxidative phosphorylation: 1, 1
- Lipoate metabolism: 1, 2
- Lipopolysaccharide biosynthesis: 1, 1
- Others: 1, 1
- Sulfur metabolism: 1, 2